Path2Models BMID000000142136: Arginine and proline metabolism
Organism: Mycobacterium tuberculosis (strain CCDC5180)
36 reactions and 34 genes.
The model assigns no subsystems; reactions are grouped by the KEGG pathway of their KEGG reaction, so a group may be only a fragment of its pathway. Arrows are two-way because the pipeline did not curate directions.

- 2 H(+) + urea + H2O ⇌ CO(2) + 2 NH4(+) in the intracellular. Urea amidohydrolase (EC 3.5.1.5), encoded by CCDC5180_1683 or CCDC5180_1684 or CCDC5180_1685.
- H(+) + L-argininium(1+) ⇌ CO(2) + agmatinium(2+) in the intracellular. L-arginine carboxy-lyase (agmatine-forming) (EC 4.1.1.19), encoded by CCDC5180_2304.
- H2O + NAD(+) + L-glutamate ⇌ H(+) + NADH(2-) + NH4(+) + 2-oxoglutarate in the intracellular. L-glutamate:NAD+ oxidoreductase (deaminating) (EC 1.4.1.2, 1.4.1.3, 1.4.1.4), encoded by CCDC5180_2256 or CCDC5180_3534 or CCDC5180_3535.
- L-ornithinium(1+) + 2-oxoglutarate ⇌ L-glutamic 5-semialdehyde zwitterion + L-glutamate in the intracellular. L-Ornithine:2-oxo-acid aminotransferase (EC 2.6.1.13), encoded by CCDC5180_2118 or CCDC5180_2119.
- H2O + L-glutamic 5-semialdehyde zwitterion + NAD(+) ⇌ 2 H(+) + NADH(2-) + L-glutamate in the intracellular. L-Glutamate 5-semialdehyde:NAD+ oxidoreductase (EC 1.5.1.12), encoded by CCDC5180_1091.
- H(+) + L-glutamine zwitterion + ADP + phosphate ⇌ NH4(+) + ATP + L-glutamate in the intracellular. L-Glutamate:ammonia ligase (ADP-forming) (EC 6.3.1.2), encoded by CCDC5180_1713 or CCDC5180_2029 or CCDC5180_2031 or CCDC5180_2591.
- 2 H2O + (S)-1-pyrroline-5-carboxylate + NAD(+) ⇌ H(+) + NADH(2-) + L-glutamate in the intracellular. (S)-1-pyrroline-5-carboxylate:NAD+ oxidoreductase (EC 1.5.1.-, 1.5.1.12), encoded by CCDC5180_1091.
- 2 H2O + (S)-1-pyrroline-5-carboxylate + NADP(+) ⇌ H(+) + NADPH + L-glutamate in the intracellular. (S)-1-pyrroline-5-carboxylate:NADP+ oxidoreductase (EC 1.5.1.12), encoded by CCDC5180_1091.
- H(+) + CoA + N-acetyl-L-glutamate(2-) ⇌ acetyl-CoA(4-) + L-glutamate in the intracellular. acetyl-CoA:L-glutamate N-acetyltransferase (EC 2.1.4.1, 2.3.1.1), encoded by CCDC5180_1517 or CCDC5180_2491.
- L-ornithinium(1+) + N-acetyl-L-glutamate(2-) ⇌ N(2)-acetyl-L-ornithine zwitterion + L-glutamate in the intracellular. N2-Acetyl-L-ornithine:L-glutamate N-acetyltransferase (EC 2.3.1.35), encoded by CCDC5180_1517.
- H2O + N(2)-acetyl-L-ornithine zwitterion ⇌ L-ornithinium(1+) + acetate in the intracellular. N2-Acetyl-L-ornithine amidohydrolase (EC 3.5.1.14, 3.5.1.16), encoded by CCDC5180_1517.
- H(+) + L-citrulline zwitterion + phosphate ⇌ L-ornithinium(1+) + carbamoyl phosphate(2-) in the intracellular. Carbamoyl-phosphate:L-ornithine carbamoyltransferase (EC 2.1.3.3), encoded by CCDC5180_1520.
- ATP + L-glutamate ⇌ L-gamma-glutamyl phosphate(2-) + ADP in the intracellular. ATP:L-glutamate 5-phosphotransferase (EC 2.7.2.11), encoded by CCDC5180_2223.
- H(+) + L-gamma-glutamyl phosphate(2-) + NADPH ⇌ L-glutamic 5-semialdehyde zwitterion + NADP(+) + phosphate in the intracellular. L-glutamate-5-semialdehyde:NADP+ 5-oxidoreductase (phosphorylating) (EC 1.2.1.41), encoded by CCDC5180_2214.
- H(+) + N-acetyl-L-gamma-glutamyl phosphate(3-) + NADPH ⇌ 2-acetamido-5-oxopentanoate + NADP(+) + phosphate in the intracellular. N-acetyl-L-glutamate-5-semialdehyde:NADP+ 5-oxidoreductase (phosphrylating) (EC 1.2.1.38), encoded by CCDC5180_1516.
- 2 H(+) + (S)-1-pyrroline-5-carboxylate + NADPH ⇌ L-proline + NADP(+) in the intracellular. L-Proline:NADP+ 5-oxidoreductase (EC 1.5.1.2), encoded by CCDC5180_0463 or CCDC5180_1092.
- H(+) + H(+) + NADPH + 1-pyrroline-3-hydroxy-5-carboxylate ⇌ NADP(+) + trans-4-hydroxy-L-proline zwitterion in the intracellular. trans-4-Hydroxy-L-proline:NADP+ 5-oxidoreductase (EC 1.5.1.12, 1.5.1.2), encoded by CCDC5180_0463.
- H(+) + H(+) + NADH(2-) + 1-pyrroline-3-hydroxy-5-carboxylate ⇌ NAD(+) + trans-4-hydroxy-L-proline zwitterion in the intracellular. trans-4-Hydroxy-L-proline:NAD+ 5-oxidoreductase (EC 1.5.1.12, 1.5.1.2), encoded by CCDC5180_0463.
- H(+) + FADH2 + 1-pyrroline-3-hydroxy-5-carboxylate ⇌ trans-4-hydroxy-L-proline zwitterion + FAD in the intracellular. trans-4-Hydroxy-L-proline:(acceptor) oxidoreductase (EC 1.5.-.-, 1.5.1.12, 1.5.99.8), encoded by CCDC5180_0463.
- H(+) + H(+) + NADH(2-) + (S)-1-pyrroline-5-carboxylate ⇌ L-proline + NAD(+) in the intracellular. L-Proline:NAD+ 5-oxidoreductase (EC 1.5.1.2, 1.5.99.8), encoded by CCDC5180_0463 or CCDC5180_1092.
- 2 H2O + NAD(+) + 1-pyrroline-3-hydroxy-5-carboxylate ⇌ H(+) + NADH(2-) + 4-hydroxy-L-glutamate(1-) in the intracellular. L-1-Pyrroline-3-hydroxy-5-carboxylate:NAD+ oxidoreductase (EC 1.5.1.-, 1.5.1.12), encoded by CCDC5180_1091.
- 2 H2O + NADP(+) + 1-pyrroline-3-hydroxy-5-carboxylate ⇌ H(+) + 4-hydroxy-L-glutamate(1-) + NADPH in the intracellular. L-1-Pyrroline-3-hydroxy-5-carboxylate:NADP+ oxidoreductase (EC 1.5.1.12), encoded by CCDC5180_1091.
- H2O + L-4-hydroxyglutamate semialdehyde + NAD(+) ⇌ 2 H(+) + NADH(2-) + 4-hydroxy-L-glutamate(1-) in the intracellular. L-erythro-4-Hydroxyglutamate:NAD+ oxidoreductase (EC 1.5.1.12, 1.5.99.8), encoded by CCDC5180_1091 or CCDC5180_1092.
- H(+) + AH2 + (S)-1-pyrroline-5-carboxylate ⇌ L-proline + an oxidized electron acceptor in the intracellular. L-proline:(acceptor) oxidoreductase (EC 1.5.99.8), encoded by CCDC5180_1092 or CCDC5180_0463.
- H2O + a peptide ⇌ L-proline + a peptide in the intracellular. R00135 (EC 3.4.11.5), encoded by CCDC5180_0769.
- 4 H2O + 2 L-citrulline zwitterion + 2 nitric oxide + 3 NADP(+) ⇌ H(+) + 4 dioxygen + 3 NADPH + 2 L-argininium(1+) in the intracellular. L-Arginine,NADPH:oxygen oxidoreductase (nitric-oxide-forming) (EC 1.14.13.165, 1.14.13.39), encoded by CCDC5180_0917.
- L-argininium(1+) + fumarate(2-) ⇌ (N(omega)-L-arginino)succinate(1-) in the intracellular. 2-(Nomega-L-arginino)succinate arginine-lyase (fumarate-forming) (EC 4.3.2.1), encoded by CCDC5180_1523.
- H(+) + diphosphate(3-) + AMP + (N(omega)-L-arginino)succinate(1-) ⇌ L-citrulline zwitterion + ATP + L-aspartate(1-) in the intracellular. L-Citrulline:L-aspartate ligase (AMP-forming) (EC 6.3.4.5), encoded by CCDC5180_1522.
- H2O + L-argininium(1+) ⇌ NH4(+) + L-citrulline zwitterion in the intracellular. L-Arginine iminohydrolase (EC 3.5.3.15, 3.5.3.6), encoded by CCDC5180_0917.
- H2O + 4-guanidiniumylbutanamide(1+) ⇌ 4-guanidinobutanoic acid zwitterion + NH4(+) in the intracellular. 4-Guanidinobutanamide amidohydrolase (EC 3.5.1.4), encoded by CCDC5180_1159 or CCDC5180_2157 or CCDC5180_2615 or CCDC5180_2890 or CCDC5180_3076.
- H(+) + NH4(+) + 4-acetamidobutanal + hydrogen peroxide ⇌ H(+) + N-acetylputrescinium + H2O + dioxygen in the intracellular. N-Acetylputrescine:oxygen oxidoreductase(deaminating)(flavin-containing) (EC 1.4.3.4), encoded by CCDC5180_2886.
- H2O + L-glutamine zwitterion ⇌ NH4(+) + L-glutamate in the intracellular. L-Glutamine amidohydrolase (EC 1.4.1.13, 1.4.7.1, 3.5.1.2, 3.5.1.38, 4.3.3.6, 6.3.5.4, 6.3.5.5), encoded by CCDC5180_1713 or CCDC5180_2029 or CCDC5180_2031 or CCDC5180_2591.
- H2O + NADP(+) + L-glutamate ⇌ H(+) + NH4(+) + 2-oxoglutarate + NADPH in the intracellular. L-Glutamate:NADP+ oxidoreductase (deaminating) (EC 1.4.1.13, 1.4.1.2, 1.4.1.3, 1.4.1.4), encoded by CCDC5180_2256 or CCDC5180_3534 or CCDC5180_3535.
- ATP + N-acetyl-L-glutamate(2-) ⇌ N-acetyl-L-gamma-glutamyl phosphate(3-) + ADP in the intracellular. ATP:N-acetyl-L-glutamate 5-phosphotransferase (EC 2.7.2.8), encoded by CCDC5180_1518.
- H(+) + 5'-S-methyl-5'-thioadenosine + spermine(4+) ⇌ spermidine(3+) + S-adenosylmethioninaminium in the intracellular. S-adenosylmethioninamine:spermidine 3-aminopropyltransferase (EC 2.5.1.16, 2.5.1.22), encoded by CCDC5180_2370.
- H(+) + spermidine(3+) + 5'-S-methyl-5'-thioadenosine ⇌ putrescine + S-adenosylmethioninaminium in the intracellular. S-adenosylmethioninamine:putrescine 3-aminopropyltransferase (EC 2.5.1.16), encoded by CCDC5180_2370.

Genes: CCDC5180_1683, CCDC5180_1684, CCDC5180_1685, CCDC5180_1522, CCDC5180_1523, CCDC5180_2256, CCDC5180_3534, CCDC5180_3535, CCDC5180_1713, CCDC5180_2029, CCDC5180_2031, CCDC5180_2591, CCDC5180_1091, CCDC5180_2370, CCDC5180_1520, CCDC5180_1517, CCDC5180_2491, CCDC5180_1518, CCDC5180_1516, CCDC5180_2118, CCDC5180_2119, CCDC5180_0463, CCDC5180_1092, CCDC5180_0769, CCDC5180_1159, CCDC5180_2157, CCDC5180_2615, CCDC5180_2890, CCDC5180_3076, CCDC5180_2304, CCDC5180_2223, CCDC5180_2214, CCDC5180_2886, CCDC5180_0917